Nucleotide interconversion in Salmonella enterica subsp enterica serovar 4512i str CVM23701
Subsystem of AGORA2 Salmonella enterica subsp enterica serovar 4512i str CVM23701, a genome-scale metabolic model of Salmonella enterica subsp enterica serovar 4512i str CVM23701, version 2.01. It holds 76 reactions and 70 genes.

- 2,3-cyclic UMP(1-) + H2O => 3-UMP(2-) + H+ in the cytosol. 2,3-Cyclic UMP 3-nucleotidohydrolase (EC 3.1.4.16), encoded by SE451236_RS05060.
- 2,3-Cyclic CMP + H2O => 3-cmp + H+ in the cytosol. 2,3-Cyclic CMP 3-nucleotidohydrolase (EC 3.1.4.16), encoded by SE451236_RS05060.
- 2,3-Cyclic AMP + H2O => 3-AMP(2-) + H+ in the cytosol. 2,3-Cyclic AMP 3-nucleotidohydrolase (EC 3.1.4.16), encoded by SE451236_RS05060.
- 2,3-Cyclic GMP + H2O => 3-GMP + H+ in the cytosol. 2,3-Cyclic GMP 3-nucleotidohydrolase (EC 3.1.4.16), encoded by SE451236_RS05060.
- AMP + ATP <=> 2 ADP in the cytosol. Adenylate Kinase (EC 2.7.4.3), encoded by WP_001220237.1 or SE451236_RS23880 or SE451236_RS08540.
- ATP => 3,5-cyclic AMP(1-) + Diphosphate in the cytosol. Adenylate Cyclase (EC 4.6.1.1), encoded by (SE451236_RS01195 or WP_000281718.1 or SE451236_RS22305) or (WP_000281718.1 or SE451236_RS01195 or SE451236_RS22305).
- 3,5-cyclic AMP(1-) + H2O => AMP + H+ in the cytosol. 3, 5-Cyclic-Nucleotide Phosphodiesterase (EC 3.1.4.17, 3.1.4.53), encoded by SE451236_RS22210.
- ADPribose + H2O => AMP + 2 H+ + alpha-D-Ribose 5-phosphate in the cytosol. ADPribose Diphosphatase (EC 3.6.1.13), encoded by SE451236_RS22220.
- AMP + H2O => Adenine + alpha-D-Ribose 5-phosphate in the cytosol. AMP nucleosidase (EC 3.2.2.4), encoded by WP_000428191.1 or SE451236_RS16390.
- Adenosine + phosphate <=> Adenine + alpha-D-Ribose 1-phosphate in the cytosol. Purine-Nucleoside Phosphorylase (Adenosine) (EC 2.4.2.1), encoded by SE451236_RS05905 or SE451236_RS18495 or (WP_000224870.1 or WP_001119761.1).
- phosphate + xanthosine <=> alpha-D-Ribose 1-phosphate + Xanthine in the cytosol. Purine-Nucleoside Phosphorylase (Xanthosine) (EC 2.4.2.-, 2.4.2.1), encoded by SE451236_RS05905 or SE451236_RS18495 or (WP_000224870.1 or WP_001119761.1).
- P(1),P(4)-bis(5-adenosyl) tetraphosphate(4-) + H2O => 2 ADP + 2 H+ in the cytosol. Ap4A hydrolase (EC 3.6.1.41), encoded by SE451236_RS06505.
- H2O + adenosine 3,5-bismonophosphate(4-) => AMP + phosphate in the cytosol. 3, 5-Bisphosphate Nucleotidase (EC 3.1.3.7, 3.1.3.97), encoded by SE451236_RS05065 or WP_001241924.1.
- 3,5-Cyclic nucleotide + H2O <=> Nucleoside 5-phosphate in the cytosol. 3,5-Cyclic-nucleotide 5-nucleotidohydrolase, encoded by SE451236_RS22210.
- ATP + Cytidine => ADP + CMP + H+ in the cytosol. ATPcytidine 5-Phosphotransferase (EC 2.7.1.213, 2.7.1.48), encoded by SE451236_RS16970 or WP_000132082.1 or (WP_000806780.1 or SE451236_RS21150).
- Cytidine + GTP => CMP + GDP + H+ in the cytosol. cytidine kinase (GTP) (EC 2.7.1.213, 2.7.1.48), encoded by SE451236_RS16970 or WP_000132082.1 or (SE451236_RS21150 or WP_000806780.1).
- ATP + CMP <=> ADP + CDP in the cytosol. Cytidylate Kinase (CMP) (EC 2.7.4.14, 2.7.4.25), encoded by SE451236_RS10825 or WP_000125006.1.
- ATP + CDP <=> ADP + CTP in the cytosol. Nucleoside-Diphosphate Kinase (ATP:CDP) (EC 2.7.4.6), encoded by SE451236_RS19010 or WP_000963846.1.
- CTP + H2O + H+ => Ammonium + UTP in the cytosol. dCTP deaminase (EC 3.5.4.13), encoded by SE451236_RS16965 or WP_001234783.1.
- ATP + Ammonium + UTP => ADP + CTP + 2 H+ + phosphate in the cytosol. CTP Synthase (NH3) (EC 6.3.4.2), encoded by SE451236_RS21030 or (WP_000207654.1 or SE451236_RS22715).
- CTP + Reduced thioredoxin => dCTP + H2O + Oxidized thioredoxin in the cytosol. ribonucleoside-triphosphate reductase (CTP) (EC 1.17.4.2), encoded by SE451236_RS05300.
- dCTP + H2O + H+ => dUTP + Ammonium in the cytosol. dCTP deaminase (EC 3.5.4.13), encoded by SE451236_RS16965 or WP_001234783.1.
- ATP + dUDP <=> ADP + dUTP in the cytosol. Nucleoside-Diphosphate Kinase (ATP:dUDP) (EC 2.7.4.6), encoded by SE451236_RS19010 or WP_000963846.1.
- ATP + dCDP <=> ADP + dCTP in the cytosol. Nucleoside-Diphosphate Kinase (ATP:dCDP) (EC 2.7.4.6), encoded by SE451236_RS19010 or WP_000963846.1.
- Cytidine + UTP => CMP + H+ + UDP in the cytosol. UTPcytidine 5-phosphotransferase (EC 2.7.1.48), encoded by SE451236_RS16970 or WP_000132082.1 or (WP_000806780.1 or SE451236_RS21150).
- ATP + UDP <=> ADP + UTP in the cytosol. Nucleoside-Diphosphate Kinase (ATP:UDP) (EC 2.7.4.6), encoded by SE451236_RS19010 or WP_000963846.1.
- Reduced thioredoxin + UTP => dUTP + H2O + Oxidized thioredoxin in the cytosol. ribonucleoside-triphosphate reductase (UTP) (EC 1.17.4.2), encoded by SE451236_RS05300.
- CDP + Reduced thioredoxin => dCDP + H2O + Oxidized thioredoxin in the cytosol. Ribonucleoside-Diphosphate Reductase (CDP) (EC 1.17.4.1), encoded by SE451236_RS17755 or (SE451236_RS20285 and SE451236_RS20295 and SE451236_RS20290) or SE451236_RS17750.
- ATP + dCMP <=> ADP + dCDP in the cytosol. Cytidylate Kinase (dCMP) (EC 2.7.4.13, 2.7.4.14, 2.7.4.25), encoded by SE451236_RS10825 or WP_000125006.1.
- ATP + dGMP <=> ADP + dGDP in the cytosol. Deoxyguanylate Kinase (dGMP:ATP) (EC 2.7.4.12, 2.7.4.13, 2.7.4.8), encoded by (WP_000046969.1 or SE451236_RS02185) or (WP_000046969.1 or SE451236_RS02185).
- ATP + dGDP <=> ADP + dGTP in the cytosol. Nucleoside-Diphosphate Kinase (ATP:dGDP) (EC 2.7.4.6), encoded by SE451236_RS19010 or WP_000963846.1.
- dGTP + H2O => Deoxyguanosine + triphosphate(5-) in the cytosol. Nucleoside triphosphate tripolyhydrolase (EC 3.1.5.1), encoded by WP_000146443.1.
- AMP + triphosphate(5-) <=> ADP + Diphosphate in the cytosol. adenylate kinase (Inorganic triphosphate) (EC 2.7.4.3), encoded by SE451236_RS23880 or WP_001220237.1 or SE451236_RS08540.
- ATP + Deoxyuridine => ADP + dUMP + H+ in the cytosol. Deoxyuridine Kinase (ATP:Deoxyuridine) (EC 2.7.1.145, 2.7.1.21), encoded by (WP_000068097.1 or SE451236_RS14810) or WP_001173663.1.
- dUMP + 5,10-Methylenetetrahydrofolate => 7,8-Dihydrofolate + dTMP in the cytosol. Thymidylate Synthase (EC 2.1.1.45), encoded by SE451236_RS21275 or WP_000816247.1.
- ATP + dTMP => ADP + dTDP in the cytosol. DTMP Kinase (EC 2.7.4.12, 2.7.4.13, 2.7.4.9), encoded by SE451236_RS11980 or WP_000535399.1.
- ATP + dTDP <=> ADP + dTTP in the cytosol. Nucleoside-Diphosphate Kinase (ATP:dTDP) (EC 2.7.4.6), encoded by SE451236_RS19010 or WP_000963846.1.
- ATP + dUMP <=> ADP + dUDP in the cytosol. ATP:dUMP Phosphotransferase (EC 3.2.1.18), encoded by WP_000046969.1 or SE451236_RS02185.
- Deoxyuridine + phosphate <=> 2-Deoxy-D-ribose 1-phosphate + uracil in the cytosol. Deoxyuridine Phosphorylase (EC 2.4.2.1, 2.4.2.2, 2.4.2.3, 2.4.2.4), encoded by SE451236_RS05905 or (WP_000224870.1 or WP_001119761.1).
- Guanosine 3-diphosphate 5-triphosphate + H2O => H+ + phosphate + Guanosine 3,5-bis(diphosphate) in the cytosol. guanosine-5-triphosphate,3-diphosphate diphosphatase (EC 3.6.1.40), encoded by WP_001089447.1 or SE451236_RS01320.
- H2O + Guanosine 3,5-bis(diphosphate) => GDP + Diphosphate in the cytosol. guanosine-3,5-bis(diphosphate) 3-diphosphatase (EC 3.1.7.2), encoded by SE451236_RS02175 or SE451236_RS21050.
- 2 GTP + H+ <=> Bis(5-guanosyl) tetraphosphate/GppppG + Diphosphate in the cytosol. GTP:GTP guanylyltransferase, encoded by WP_000353754.1.
- H2O + Inosine => Hypoxanthine + D-ribose in the cytosol. Inosine hydrolase (EC 3.2.2.8), encoded by SE451236_RS06315.
- ATP + GDP <=> ADP + GTP in the cytosol. Nucleoside-Diphosphate Kinase (ATP:GDP) (EC 2.7.4.6), encoded by SE451236_RS19010 or WP_000963846.1.
- ATP + dIDP <=> ADP + dITP(4-) in the cytosol. Nucleoside-Diphosphate Kinase (ATP:DIDP) (EC 2.7.4.6), encoded by WP_000963846.1.
- ATP + Nucleoside phosphate <=> ADP + Nucleoside diphosphate in the cytosol. ATP:nucleoside-phosphate phosphotransferase, encoded by WP_000046969.1 or SE451236_RS02185.
- dAMP(2-) + H2O => 2-deoxyadenosine + phosphate in the cytosol. 5-Nucleotidase (dAMP) (EC 3.1.3.5, 3.1.3.89), encoded by SE451236_RS08570 or SE451236_RS06225 or SE451236_RS00365.
- 2-deoxyadenosine + H2O + H+ => Deoxyinosine + Ammonium in the cytosol. Deoxyadenosine Deaminase (EC 3.5.4.4), encoded by WP_000565569.1 or SE451236_RS13340.
- AMP + H2O => Adenosine + phosphate in the cytosol. 5-Nucleotidase (AMP) (EC 3.1.3.5), encoded by SE451236_RS08570 or SE451236_RS06225 or SE451236_RS00365.
- Adenosine + ATP => ADP + AMP + H+ in the cytosol. Adenosine Kinase (EC 2.7.1.20, 2.7.1.74), encoded by SE451236_RS06770 or WP_001270913.1.
- dGMP + H2O => Deoxyguanosine + phosphate in the cytosol. 5-Nucleotidase (dGMP) (EC 3.1.3.5, 3.1.3.89), encoded by SE451236_RS08570 or SE451236_RS06225 or SE451236_RS00365.
- 3,5-cyclic GMP(1-) + H2O => GMP + H+ in the cytosol. 3, 5-Cyclic-Nucleotide Phosphodiesterase (EC 3.1.4.17, 3.1.4.35), encoded by SE451236_RS22210.
- ATP + GMP <=> ADP + GDP in the cytosol. Guanylate Kinase (GMP:ATP) (EC 2.7.4.8), encoded by (WP_000046969.1 or SE451236_RS02185) or (WP_000046969.1 or SE451236_RS02185).
- dATP + GMP <=> dADP + GDP in the cytosol. guanylate kinase (GMPdATP) (EC 2.7.4.8), encoded by WP_000046969.1 or SE451236_RS02185.
- ATP + dADP <=> ADP + dATP in the cytosol. Nucleoside-Diphosphate Kinase (ATP:dADP) (EC 2.7.4.6), encoded by SE451236_RS19010 or WP_000963846.1.
- ATP + dAMP(2-) <=> ADP + dADP in the cytosol. ATP:AMP Phosphotransferase Ec:2.7.4.11, encoded by SE451236_RS23880 or WP_001220237.1 or SE451236_RS08540.
- GMP + 2 H+ + NADPH => IMP + NADP+ + Ammonium in the cytosol. GMP Reductase (EC 1.7.1.7), encoded by SE451236_RS06775.
- L-aspartate + GTP + IMP => N6-(1,2-Dicarboxyethyl)-AMP + GDP + 2 H+ + phosphate in the cytosol. Adenylosuccinate Synthase (EC 6.3.4.4), encoded by SE451236_RS04875 or WP_000527972.1.
- H2O + IMP + NAD+ => H+ + NADH + Xanthosine 5-phosphate in the cytosol. IMP Dehydrogenase (EC 1.1.1.205), encoded by SE451236_RS18935 or WP_000944174.1.
- H2O + Xanthosine 5-phosphate => phosphate + xanthosine in the cytosol. 5-Nucleotidase (XMP) (EC 3.1.3.5), encoded by SE451236_RS08570 or SE451236_RS06225 or SE451236_RS00365.
- H2O + xanthosine => D-ribose + Xanthine in the cytosol. Xanthosine hydrolase (EC 3.2.2.8), encoded by SE451236_RS06315.
- Guanosine + H2O + H+ <=> Ammonium + xanthosine in the cytosol. Guanosine Aminohydrolase (EC 3.5.4.15), encoded by SE451236_RS16750.
- GMP + H2O => Guanosine + phosphate in the cytosol. 5-Nucleotidase (GMP) (EC 3.1.3.5), encoded by SE451236_RS08570 or SE451236_RS06225 or SE451236_RS00365.
- Guanosine + H2O => Guanine + D-ribose in the cytosol. Guanosine ribohydrolase (EC 3.2.2.1), encoded by SE451236_RS06315.
- ADP + Reduced thioredoxin => dADP + H2O + Oxidized thioredoxin in the cytosol. Ribonucleoside-Diphosphate Reductase (ADP) (EC 1.17.4.1), encoded by SE451236_RS17755 or (SE451236_RS20290 and SE451236_RS20285 and SE451236_RS20295) or SE451236_RS17750.
- GDP + Reduced thioredoxin => dGDP + H2O + Oxidized thioredoxin in the cytosol. Ribonucleoside-Diphosphate Reductase (GDP) (EC 1.17.4.1), encoded by SE451236_RS17755 or (SE451236_RS20290 and SE451236_RS20295 and SE451236_RS20285) or SE451236_RS17750.
- Reduced thioredoxin + UDP => dUDP + H2O + Oxidized thioredoxin in the cytosol. Ribonucleoside-Diphosphate Reductase (UDP) (EC 1.17.4.1), encoded by SE451236_RS17755 or (SE451236_RS20290 and SE451236_RS20295 and SE451236_RS20285) or SE451236_RS17750.
- ATP + Reduced thioredoxin => dATP + H2O + Oxidized thioredoxin in the cytosol. ribonucleoside-triphosphate reductase (ATP) (EC 1.17.4.2), encoded by SE451236_RS05300.
- GTP + Reduced thioredoxin => dGTP + H2O + Oxidized thioredoxin in the cytosol. ribonucleoside-triphosphate reductase (GTP) (EC 1.17.4.2), encoded by SE451236_RS05300.
- ATP + H+ + sulfate => 5-adenylyl sulfate(2-) + Diphosphate in the cytosol. Sulfate Adenylyltransferase (EC 2.7.7.4), encoded by (SE451236_RS20940 or WP_000372384.1) or SE451236_RS20935.
- 5-adenylyl sulfate(2-) + ATP => ADP + H+ + Phosphoadenosine phosphosulfate in the cytosol. Adenylyl-Sulfate Kinase (EC 2.7.1.25), encoded by SE451236_RS20930.
- H2O + Phosphoadenosine phosphosulfate => 5-adenylyl sulfate(2-) + phosphate in the cytosol. 3, 5-Bisphosphate Nucleotidase (Paps) (EC 3.1.3.7), encoded by WP_001241924.1.
- ATP + Thymidine => ADP + dTMP + H+ in the cytosol. Thymidine Kinase (ATP:Thymidine) (EC 2.7.1.145, 2.7.1.21), encoded by (WP_000068097.1 or SE451236_RS14810) or WP_001173663.1.
- ATP + UMP <=> ADP + UDP in the cytosol. UMP Kinase (EC 2.7.4.14, 2.7.4.22, 2.7.4.4), encoded by (SE451236_RS23880 or WP_001220237.1 or SE451236_RS08540) or (WP_000046969.1 or SE451236_RS02185).
- Cytidine + ITP(3-) => CMP + H+ + IDP(3-) in the cytosol. ITPcytidine 5-phosphotransferase (EC 2.7.4.14), encoded by (SE451236_RS10825 or WP_000125006.1) or (WP_000806780.1 or SE451236_RS21150).
- ATP + IDP(3-) <=> ADP + ITP(3-) in the cytosol. Nucleoside-Diphosphate Kinase (ATP:IDP) (EC 2.7.4.6), encoded by SE451236_RS19010 or WP_000963846.1.

Genes: SE451236_RS05060, WP_001220237.1, SE451236_RS23880, SE451236_RS08540, SE451236_RS01195, WP_000281718.1, SE451236_RS22305, SE451236_RS06770, WP_001270913.1, SE451236_RS22220, SE451236_RS20930, SE451236_RS04875, WP_000527972.1, WP_000428191.1, SE451236_RS16390, SE451236_RS06505, SE451236_RS05065, WP_001241924.1, SE451236_RS22210, SE451236_RS21030, WP_000207654.1, SE451236_RS22715, SE451236_RS16970, WP_000132082.1, WP_000806780.1, SE451236_RS21150, SE451236_RS10825, WP_000125006.1, WP_000565569.1, SE451236_RS13340, SE451236_RS16965, WP_001234783.1, WP_000046969.1, SE451236_RS02185, SE451236_RS11980, WP_000535399.1, WP_000068097.1, SE451236_RS14810, WP_001173663.1, SE451236_RS05905, WP_000224870.1, WP_001119761.1, SE451236_RS06775, SE451236_RS06315, WP_001089447.1, SE451236_RS01320, WP_000353754.1, SE451236_RS18935, WP_000944174.1, SE451236_RS19010, WP_000963846.1, SE451236_RS08570, SE451236_RS06225, SE451236_RS00365, WP_000146443.1, SE451236_RS02175, SE451236_RS21050, SE451236_RS18495, SE451236_RS17755, SE451236_RS20290, SE451236_RS20285, SE451236_RS20295, SE451236_RS17750, SE451236_RS05300, SE451236_RS20940, WP_000372384.1, SE451236_RS20935, SE451236_RS21275, WP_000816247.1, SE451236_RS16750